gapfilled_cpd00003_c0 (C-CoMP-STC/GEM-mit1002): Transport
Organism: an organism or community that the file does not name
74 reactions and 88 genes.
The model file names no subsystems; reactions are grouped by the subsystem or pathway that their identifiers have in BiGG, VMH, KEGG or MetaCyc, so a group may be only a fragment of its pathway.

- H+ [extracellular] + Fumarate [extracellular] <-> H+ [cytosol] + Fumarate [cytosol]. Transport of dicarboxylates, extracellular (EC 2.A.56.-.-), encoded by 2342.
- 2 H+ [cytosol] + H2 [cytosol] + Ubiquinone-8 [cytosol] -> 2 H+ [extracellular] + Ubiquinol-8 [cytosol]. hydrogenase (ubiquinone-8: 2 protons) (periplasm) (EC 1.18.99.1), encoded by 3728 or 3503.
- Succinate [extracellular] + H+ [extracellular] <-> Succinate [cytosol] + H+ [cytosol]. Transport of succinate, extracellular (EC 2.A.56.-.-), encoded by 2342.
- H2O [cytosol] + ATP [cytosol] + Pb [cytosol] -> ADP [cytosol] + Phosphate [cytosol] + H+ [cytosol] + Pb [extracellular]. Lead (Pb+2) ABC transporter, encoded by 275 or 318.
- PPi [cytosol] + H+ [cytosol] -> PPi [extracellular] + H+ [extracellular]. phosphate ABC transporter permease protein, encoded by 856.
- L-Proline [extracellular] + Na+ [extracellular] <-> L-Proline [cytosol] + Na+ [cytosol]. Na+/Proline-L symporter, encoded by 1236 or 1805.
- H2O [cytosol] + ATP [cytosol] + Cd2+ [cytosol] -> ADP [cytosol] + Phosphate [cytosol] + H+ [cytosol] + Cd2+ [extracellular]. Cadmium-translocating P-type ATPase (EC 3.6.3.3, 3.6.3.46, 3.A.3.-.-), encoded by 275 or 318.
- H+ [extracellular] + K+ [extracellular] + Cd2+ [cytosol] <-> H+ [cytosol] + K+ [cytosol] + Cd2+ [extracellular]. cadminum transport out via antiport, encoded by 1975 or 290 or 3714 or 1974.
- H2O [cytosol] + ATP [cytosol] + Cbl [extracellular] -> ADP [cytosol] + Phosphate [cytosol] + H+ [cytosol] + Cbl [cytosol]. Cob(1)alamin transport via ABC system (periplasm) (EC 3.6.3.33), encoded by 3039 or 1341.
- H+ [extracellular] + Inosine [extracellular] <-> H+ [cytosol] + Inosine [cytosol]. INSt2r, encoded by 1195.
- L-Glutamate [extracellular] + Na+ [extracellular] <-> L-Glutamate [cytosol] + Na+ [cytosol]. Na+/glutamate symport, encoded by 1479.
- L-Glutamate [extracellular] + H+ [extracellular] <-> L-Glutamate [cytosol] + H+ [cytosol]. GLUt2, encoded by 1479 or 1634.
- H+ [extracellular] + Cytidine [extracellular] <-> H+ [cytosol] + Cytidine [cytosol]. Transport of cytidine, extracellular, encoded by 1195.
- Ca2+ [cytosol] + H+ [extracellular] <-> Ca2+ [extracellular] + H+ [cytosol]. calcium transport in/out via proton antiporter (EC 2.A.19.-.-), encoded by 1329 or 813.
- NADH [cytosol] + NADP [cytosol] + 2 H+ [extracellular] <-> NAD [cytosol] + NADPH [cytosol] + 2 H+ [cytosol]. NAD(P) transhydrogenase (periplasm) (EC 1.6.1.1), encoded by 3260 or 3788 or 3786 or 3787.
- H+ [extracellular] + Thymidine [extracellular] <-> H+ [cytosol] + Thymidine [cytosol]. Transport of thymidine, extracellular, encoded by 1195.
- (R)-3-Hydroxybutanoate [extracellular] <-> (R)-3-Hydroxybutanoate [cytosol]. transport of (r)-3-hydroxybutanoate [extraorganism-cytosol](passive), encoded by 1398.
- NH3 [extracellular] <-> NH3 [cytosol]. Ammonia transport via diffusion, encoded by 400 or 1749.
- H2O [cytosol] + ATP [cytosol] + Ni2+ [extracellular] -> ADP [cytosol] + Phosphate [cytosol] + H+ [cytosol] + Ni2+ [cytosol]. nickel transport via ABC system (EC 3.6.3.24, 7.2.2.i), encoded by 2834 or 2836.
- H+ [extracellular] + K+ [extracellular] <-> H+ [cytosol] + K+ [cytosol]. potassium irreversible transport via proton symporter (EC 2.A.37.-.-), encoded by 16 or 15.
- H2O [cytosol] + ATP [cytosol] + Phosphate [extracellular] -> ADP [cytosol] + 2 Phosphate [cytosol] + H+ [cytosol]. phosphate-transporting ATPase (EC 3.6.3.27, 3.A.1.7.-, 7.3.2.1), encoded by 732 or 852 or 854 or 1729 or 853.
- 0.5 O2 [cytosol] + 2.5 H+ [cytosol] + Ubiquinol-8 [cytosol] -> H2O [cytosol] + 2.5 H+ [extracellular] + Ubiquinone-8 [cytosol]. cytochrome oxidase bo3 (ubiquinol-8: 2.5 protons), encoded by 1865 or 3805 or 3808 or (794 and 795) or 3806 or 3807 or ((3727 or 3504) and (3728 or 3503)).
- H+ [extracellular] + Deoxyadenosine [extracellular] <-> H+ [cytosol] + Deoxyadenosine [cytosol]. Transport of deoxyadenosine, extracellular, encoded by 1195.
- H+ [extracellular] + Uridine [extracellular] <-> H+ [cytosol] + Uridine [cytosol]. Uridine permease, encoded by 1195.
- H+ [extracellular] + Palmitate [extracellular] <-> H+ [cytosol] + Palmitate [cytosol]. Hexadecanoate transport via proton symport, encoded by 3769.
- H+ [extracellular] + Deoxycytidine [extracellular] <-> H+ [cytosol] + Deoxycytidine [cytosol]. Transport of deoxycytidine, extracellular, encoded by 3387.
- H+ [extracellular] + Carnitine [extracellular] <-> H+ [cytosol] + Carnitine [cytosol]. L-carnitine outward transport (H+ antiport), encoded by 73.
- H+ [extracellular] + Xylose [extracellular] <-> H+ [cytosol] + Xylose [cytosol]. D-xylose transport in via proton symport, encoded by 3723.
- L-Aspartate [extracellular] + H+ [extracellular] <-> L-Aspartate [cytosol] + H+ [cytosol]. Aspartate-H+ symport, encoded by 1479 or 1634.
- L-Alanine [extracellular] + H+ [extracellular] <-> L-Alanine [cytosol] + H+ [cytosol]. L-alanine transport in via proton symport, encoded by 1441.
- L-Alanine [extracellular] + Na+ [extracellular] <-> L-Alanine [cytosol] + Na+ [cytosol]. Alanine-Sodium symporter, encoded by 1441.
- H+ [extracellular] + XAN [extracellular] <-> H+ [cytosol] + XAN [cytosol]. Xanthine ion-coupled transport (EC 2.A.40.-.-), encoded by 1524.
- H+ [extracellular] + Allantoin [extracellular] <-> H+ [cytosol] + Allantoin [cytosol]. allantoin transport in via proton symport, encoded by 3348.
- H2O [cytosol] + ATP [cytosol] + Heme [extracellular] -> ADP [cytosol] + Phosphate [cytosol] + Heme [cytosol] + H+ [cytosol]. Heme transport via ABC system, encoded by 939 or 937 or 938 or 936.
- H+ [extracellular] + D-Alanine [extracellular] <-> H+ [cytosol] + D-Alanine [cytosol]. D-alanine transport via proton symport (EC 2.A.3.1.-), encoded by 1441.
- H+ [extracellular] + Galactose [extracellular] <-> H+ [cytosol] + Galactose [cytosol]. D-galactose transport in via proton symport, encoded by 3049.
- H+ [extracellular] + Cytosine [extracellular] <-> H+ [cytosol] + Cytosine [cytosol]. cytosine transport in via proton symport, encoded by 3348.
- Glycine [extracellular] + Na+ [extracellular] <-> Glycine [cytosol] + Na+ [cytosol]. glycine transport in via sodium symport (periplasm), encoded by 2309.
- H+ [extracellular] + Thiamin [extracellular] <-> H+ [cytosol] + Thiamin [cytosol]. Thiamine transporter, encoded by 3348.
- H+ [extracellular] + Acetoacetate [extracellular] <-> H+ [cytosol] + Acetoacetate [cytosol]. acetoacetate transport via proton symport, encoded by 2470.
- H+ [extracellular] + Butyrate [extracellular] <-> H+ [cytosol] + Butyrate [cytosol]. Butyrate transport via proton symport, reversible, encoded by 2470.
- H+ [extracellular] + L-Lactate [extracellular] <-> H+ [cytosol] + L-Lactate [cytosol]. L-lactate reversible transport via proton symport, encoded by 2583.
- Phosphate [cytosol] + H+ [cytosol] -> Phosphate [extracellular] + H+ [extracellular]. Inorganic phosphate transporter (EC 2.A.20.-.-), encoded by 856.
- Zn2+ [cytosol] + H+ [extracellular] + K+ [extracellular] <-> Zn2+ [extracellular] + H+ [cytosol] + K+ [cytosol]. ZN2t4, encoded by 1975 or 290 or 3714 or 1974.
- H2O [cytosol] + ATP [cytosol] + Sulfate [extracellular] -> ADP [cytosol] + Phosphate [cytosol] + Sulfate [cytosol] + H+ [cytosol]. sulfate-transporting ATPase (EC 3.6.3.25), encoded by 1842.
- Sulfate [extracellular] + H+ [extracellular] <-> Sulfate [cytosol] + H+ [cytosol]. sulfate transport in via proton symport (EC 2.A.53.-.-), encoded by 678.
- H+ [cytosol] + Na+ [extracellular] <-> H+ [extracellular] + Na+ [cytosol]. Proton sodium antiport, encoded by 3048 or 2494 or ((72 or 3718 or 1947) and 522) or 522 or 504 or 1329 or 813 or 379.
- 2 H+ [cytosol] + Nitrate [cytosol] + Menaquinol 8 [cytosol] <-> H2O [cytosol] + 2 H+ [extracellular] + Nitrite [cytosol] + Menaquinone 8 [cytosol]. Nitrate reductase (Menaquinol-8) (periplasm), encoded by 681 or 679.
- 3 H+ [extracellular] + Nitrate [cytosol] + Cytochrome-C-red [cytosol] <-> H2O [cytosol] + Nitrite [cytosol] + Cytochrome-C-ox [cytosol]. Nitrate reductase cytochrome-c type (2 protons translocated), encoded by 680 or 681 or 679.
- H+ [extracellular] + BET [extracellular] <-> H+ [cytosol] + BET [cytosol]. Glycine betaine transport via proton symport, reversible (EC 2.A.1.6.-), encoded by 73.
- H+ [extracellular] + Myristic acid [extracellular] <-> H+ [cytosol] + Myristic acid [cytosol]. Tetradecanoate transport via proton symport, encoded by 3769.
- Mn2+ [extracellular] + H+ [extracellular] -> Mn2+ [cytosol] + H+ [cytosol]. manganese transport in via proton symport (EC 2.A.55.-.-), encoded by 3070.
- H+ [extracellular] + Guanosine [extracellular] <-> H+ [cytosol] + Guanosine [cytosol]. Guanosine ion-coupled transport, encoded by 1195.
- 2 H+ [cytosol] + Nitrate [cytosol] + Ubiquinol-8 [cytosol] -> H2O [cytosol] + 2 H+ [extracellular] + Nitrite [cytosol] + Ubiquinone-8 [cytosol]. Nitrate reductase (Ubiquinol-8) (periplasm) (EC 1.7.99.4), encoded by 681.
- H2O [cytosol] + ATP [cytosol] + Hg2+ [cytosol] -> ADP [cytosol] + Phosphate [cytosol] + H+ [cytosol] + Hg2+ [extracellular]. Mercury (Hg+2) ABC transporter (periplasm), encoded by 275 or 318.
- D-Glucose [extracellular] + Phosphoenolpyruvate [cytosol] <-> Pyruvate [cytosol] + D-glucose-6-phosphate [cytosol]. D-glucose transport via PEP:Pyr PTS, encoded by 803.
- Phosphate [extracellular] + 3 Na+ [extracellular] <-> Phosphate [cytosol] + 3 Na+ [cytosol]. phosphate transport in/out via three Na+ symporter (EC 2.A.58.-.-), encoded by 3406 or 3165.
- 0.5 O2 [cytosol] + 2 H+ [cytosol] + Menaquinol 8 [cytosol] -> H2O [cytosol] + 2 H+ [extracellular] + Menaquinone 8 [cytosol]. cytochrome oxidase bd (menaquinol-8: 2 protons) (periplasm), encoded by 3728 or 3503 or 795 or 3808 or 3806 or 794 or 3727 or 3504 or 1865 or 3805 or 3807.
- 0.5 O2 [cytosol] + 6 H+ [cytosol] + 2 Cytochrome c2+ [cytosol] -> H2O [cytosol] + 4 H+ [extracellular] + 2 Cytochrome c3+ [cytosol]. cytochrome-c oxidase (H+/e- = 2) (EC 1.9.3.1), encoded by (4028 or 3913) and (4027 or 3914) and (3911 or 4028).
- H2O [cytosol] + ATP [cytosol] + Vitamin B12 [extracellular] -> ADP [cytosol] + Phosphate [cytosol] + H+ [cytosol] + Vitamin B12 [cytosol]. Vitamin ABC transport, encoded by 3039 or 1341.
- H+ [extracellular] + Choline [extracellular] <-> H+ [cytosol] + Choline [cytosol]. choline transport via proton symport (periplasm), encoded by 73 or 3219.
- H+ [extracellular] + Uracil [extracellular] <-> H+ [cytosol] + Uracil [cytosol]. Uracil permease (EC 2.A.40.-.-), encoded by 3348.
- H+ [extracellular] + ocdca [extracellular] <-> H+ [cytosol] + ocdca [cytosol]. Octadecanoate transport via proton symport, encoded by 3769.
- K+ [extracellular] <-> K+ [cytosol]. Potassium uptake (EC 1.A.1.-.-), encoded by 1534 or 3234 or 2407 or 1692 or 3632.
- H+ [extracellular] + Adenine [extracellular] <-> H+ [cytosol] + Adenine [cytosol]. adenine transport in via proton symport, encoded by 1195.
- H2O [cytosol] + ATP [cytosol] + Calomide [extracellular] -> ADP [cytosol] + Phosphate [cytosol] + H+ [cytosol] + Calomide [cytosol]. Adenosylcobalamin transport via ABC system (periplasm) (EC 3.6.3.33), encoded by 1341 or 3039.
- H2O [cytosol] -> H2O [extracellular]. H2Ot5, no gene assigned.
- H2O [cytosol] + ATP [cytosol] + Mg [extracellular] -> ADP [cytosol] + Phosphate [cytosol] + H+ [cytosol] + Mg [cytosol]. Mg2+-importing ATPase (EC 3.6.3.2, 7.2.2.m), no gene assigned.
- H2O [cytosol] + ATP [cytosol] + fe3 [extracellular] -> ADP [cytosol] + Phosphate [cytosol] + H+ [cytosol] + fe3 [cytosol]. ATP phosphohydrolase (ferric-ion-transporting) (EC 3.6.3.30, 7.2.2.e), no gene assigned.
- O2 [extracellular] <-> O2 [cytosol]. O2 transport via diffusion, no gene assigned.
- Methanol [extracellular] <-> Methanol [cytosol]. Methanol diffusion, no gene assigned.
- CO2 [extracellular] <-> CO2 [cytosol]. CO2 transporter via diffusion, no gene assigned.
- H2O [cytosol] + ATP [cytosol] + Cu2+ [extracellular] -> ADP [cytosol] + Phosphate [cytosol] + Cu2+ [cytosol] + H+ [cytosol]. Copper transport via ABC system, encoded by 2054 or 275 or 318.
- H2O [cytosol] + ATP [cytosol] + Cu2+ [cytosol] -> ADP [cytosol] + Phosphate [cytosol] + Cu2+ [extracellular] + H+ [cytosol]. Copper-transporting ATPase (EC 3.6.3.-, 3.6.3.4, 3.A.3.-.-), encoded by 2054 or 275 or 318.